One subsystem of AGORA2 Cutibacterium acnes HL082PA1, a genome-scale metabolic model of Cutibacterium acnes HL082PA1, version 2.01: 19 reactions and 47 genes.

reaction | equation | compartment | EC | gene rule | PMID
ATP:D-allose 6-phosphotransferase | D-Allose + ATP <=> ADP + D-Allose 6-phosphate + H+ | cytosol | - | WP_002544712.1 | -
D-Fructose 2-phosphate phosphatase | beta-D-Fructose 2-phosphate + H2O <=> D-Fructose + H+ + phosphate | cytosol | - | WP_032496928.1 | -
Hexokinase (D-Fructose:ATP) | ATP + D-Fructose => ADP + D-Fructose 6-phosphate + H+ | cytosol | 2.7.1.1, 2.7.1.4 | - | -
ADP:D-fructose-6-phosphate 1-phosphotransferase | ADP + D-Fructose 6-phosphate <=> AMP + D-Fructose 1,6-bisphosphate + H+ | cytosol | - | WP_002515739.1 or HMPREF9618_RS07695 or WP_002516803.1 or HMPREF9618_RS03115 | -
Mannose-6-Phosphate Isomerase | D-Mannose 6-phosphate <=> D-Fructose 6-phosphate | cytosol | 5.3.1.8 | (HMPREF9618_RS09730 or HMPREF9618_RS07650 or HMPREF9618_RS10810) or (WP_002515893.1 or WP_002517436.1) | -
Ketohexokinase | ATP + D-Fructose => ADP + D-Fructose 1-phosphate + H+ | cytosol | 2.7.1.3 | HMPREF9618_RS05135 | -
D-Fructose 1-Phosphate D-Glyceraldehyde-3-Phosphate-Lyase | D-Fructose 1-phosphate <=> Dihydroxyacetone phosphate + D-Glyceraldehyde | cytosol | 4.1.2.13 | HMPREF9618_RS11060 | -
Triokinase | ATP + D-Glyceraldehyde => ADP + Glyceraldehyde 3-phosphate + H+ | cytosol | 2.7.1.28 | HMPREF9618_RS12035 or HMPREF9618_RS07815 or HMPREF9618_RS12795 or HMPREF9618_RS12155 or HMPREF9618_RS01455 or HMPREF9618_RS05535 or HMPREF9618_RS12790 or HMPREF9618_RS06960 or HMPREF9618_RS01760 or HMPREF9618_RS12660 or HMPREF9618_RS08810 or HMPREF9618_RS01410 or HMPREF9618_RS12730 or HMPREF9618_RS07375 or HMPREF9618_RS01470 or HMPREF9618_RS0111670 or HMPREF9618_RS07345 | -
xylose isomerase | D-glucose <=> D-Fructose | cytosol | 5.3.1.5 | HMPREF9618_RS10550 or WP_002516362.1 | -
ATP:erythritol 4-phosphotransferase | ATP + Erythritol <=> ADP + D-Erythritol 4-phosphate | cytosol | - | WP_002526072.1 or HMPREF9618_RS07400 | -
Fructose-2, 6-Bisphosphate 2-Phosphatase | beta-D-fructofuranose 2,6-bisphosphate(4-) + H2O => D-Fructose 6-phosphate + phosphate | cytosol | 3.1.3.46 | HMPREF9618_RS10725 or HMPREF9618_RS10730 | -
L-fucose isomerase | L-fucose <=> L-fuculose | cytosol | 5.3.1.25 | HMPREF9618_RS00280 or HMPREF9618_RS00285 | -
Fucokinase | ATP + L-fucose => ADP + L-Fucose 1-phosphate + H+ | cytosol | 2.7.1.52 | HMPREF9618_RS08335 or WP_002517521.1 | -
mannose-1-phosphate guanylyltransferase | GTP + H+ + D-Mannose 1-phosphate => GDP-alpha-D-mannose(2-) + Diphosphate | cytosol | 2.7.7.13 | (WP_002516532.1 or HMPREF9618_RS04550) or (HMPREF9618_RS04550 or WP_002516532.1) | -
mannitol:NAD+ 1-oxidoreductase | D-Mannitol + NAD+ <=> H+ + D-Mannose + NADH | cytosol | - | WP_002518532.1 | -
Hexokinase (D-Mannose:ATP) | ATP + D-Mannose => ADP + H+ + D-Mannose 6-phosphate | cytosol | 2.7.1.1, 2.7.1.7 | - | -
Phosphomannomutase | D-Mannose 1-phosphate <=> D-Mannose 6-phosphate | cytosol | 5.4.2.8 | WP_002516528.1 | -
D-Sorbitol Dehydrogenase (D-Fructose Producing) | NAD+ + D-glucitol => D-Fructose + H+ + NADH | cytosol | 1.1.1.14, 1.1.1.15 | HMPREF9618_RS01695 | -
salicylaldehyde:NAD+ oxidoreductase | H2O + NAD+ + Salicylaldehyde <=> 2 H+ + NADH + Salicylic acid, o-Hydroxybenzoic acid | cytosol | - | HMPREF9618_RS09145 or WP_002525975.1 | -

Subsystem: Fructose and mannose metabolism